Pathway: Biosynthesis of amino acids - Mycoplasma miroungigenitalium
KEGG pathway mmir01230
Organism: Mycoplasma miroungigenitalium (Prokaryotes > Bacteria > Mycoplasmatota > Mycoplasma)
The steps and any description are KEGG's general ones. This genome's genes are matched to them by orthology.
Class: Pathway map

[Glycolysis, core module involving three-carbon compounds (module M00002, complete in this genome)]
1. Glycerone phosphate <=> D-Glyceraldehyde 3-phosphate. D-Glyceraldehyde 3-phosphate <=> Glycerone phosphate (R01015, EC 5.3.1.1). Catalysed by triosephosphate isomerase (TIM): tpiA (HLA87_00105).
2. D-Glyceraldehyde 3-phosphate <=> 3-Phospho-D-glyceroyl phosphate. D-Glyceraldehyde 3-phosphate + Orthophosphate + NAD+ <=> 3-Phospho-D-glyceroyl phosphate + NADH + H+ (R01061, EC 1.2.1.12). Catalysed by glyceraldehyde 3-phosphate dehydrogenase (phosphorylating): gap (HLA87_01195).
3. 3-Phospho-D-glyceroyl phosphate <=> 3-Phospho-D-glycerate. ATP + 3-Phospho-D-glycerate <=> ADP + 3-Phospho-D-glyceroyl phosphate (R01512, EC 2.7.2.3). Catalysed by phosphoglycerate kinase: HLA87_00100.
4. 3-Phospho-D-glycerate <=> 2-Phospho-D-glycerate. 2-Phospho-D-glycerate <=> 3-Phospho-D-glycerate (R01518, EC 5.4.2.12). Catalysed by 2,3-bisphosphoglycerate-independent phosphoglycerate mutase: HLA87_01315.
5. 2-Phospho-D-glycerate <=> Phosphoenolpyruvate. 2-Phospho-D-glycerate <=> Phosphoenolpyruvate + H2O (R00658, EC 4.2.1.11). Catalysed by enolase 1/2/3: eno (HLA87_01110).
6. Phosphoenolpyruvate => Pyruvate. ATP + Pyruvate <=> ADP + Phosphoenolpyruvate (R00200, EC 2.7.1.40). Catalysed by pyruvate kinase: pyk (HLA87_00225).

[Pentose phosphate pathway, non-oxidative phase, fructose-6P => ribose-5P (module M00007, partly present)]
1. D-Fructose 6-phosphate + D-Glyceraldehyde 3-phosphate <=> D-Erythrose 4-phosphate + D-Xylulose 5-phosphate (R01067, EC 2.2.1.1). Catalysed by transketolase: HLA87_00135.
2. D-Erythrose 4-phosphate + D-Fructose 6-phosphate <=> Sedoheptulose 7-phosphate + D-Glyceraldehyde 3-phosphate. Reaction R08575. No gene is listed for this step.
3. Sedoheptulose 7-phosphate + D-Glyceraldehyde 3-phosphate <=> D-Ribose 5-phosphate + D-Xylulose 5-phosphate (R01641, EC 2.2.1.1). Catalysed by transketolase: HLA87_00135.
4. D-Xylulose 5-phosphate <=> D-Ribulose 5-phosphate. D-Ribulose 5-phosphate <=> D-Xylulose 5-phosphate (R01529, EC 5.1.3.1). Catalysed by ribulose-phosphate 3-epimerase: HLA87_02610.
5. D-Ribulose 5-phosphate <=> D-Ribose 5-phosphate. D-Ribose 5-phosphate <=> D-Ribulose 5-phosphate (R01056, EC 5.3.1.6). Catalysed by ribose 5-phosphate isomerase B: HLA87_01445.

[Further reactions]
L-Methionine => S-Adenosyl-L-methionine. Orthophosphate + Diphosphate + S-Adenosyl-L-methionine <=> ATP + L-Methionine + H2O (R00177, EC 2.5.1.6). Catalysed by S-adenosylmethionine synthetase: HLA87_01090, HLA87_02510.
Indoleglycerol phosphate => L-Tryptophan. L-Serine + Indoleglycerol phosphate <=> L-Tryptophan + D-Glyceraldehyde 3-phosphate + H2O (R02722, EC 4.2.1.20). Catalysed by tryptophan synthase beta chain: trpB (HLA87_02955).
D-Fructose 1,6-bisphosphate <=> D-Glyceraldehyde 3-phosphate. D-Fructose 1,6-bisphosphate <=> Glycerone phosphate + D-Glyceraldehyde 3-phosphate (R01068, EC 4.1.2.13). Catalysed by fructose-bisphosphate aldolase, class II: fba (HLA87_02330).
D-Ribose 5-phosphate => 5-Phospho-alpha-D-ribose 1-diphosphate. ATP + D-Ribose 5-phosphate <=> AMP + 5-Phospho-alpha-D-ribose 1-diphosphate (R01049, EC 2.7.6.1). Catalysed by ribose-phosphate pyrophosphokinase: HLA87_02250.
L-Aspartate => L-Asparagine. ATP + L-Aspartate + Ammonia <=> AMP + Diphosphate + L-Asparagine (R00483, EC 6.3.1.1). Catalysed by aspartate--ammonia ligase: HLA87_01565.
Glycine <=> L-Serine. 5,10-Methylenetetrahydrofolate + Glycine + H2O <=> Tetrahydrofolate + L-Serine (R00945, EC 2.1.2.1). Catalysed by glycine hydroxymethyltransferase: HLA87_00910.

[Modules complete in this genome]
Glycolysis, core module involving three-carbon compounds (M00002)
PRPP biosynthesis, ribose-5P => PRPP (M00005)
